Galactose metabolism in Helicobacter pylori Hp A 4
Subsystem of AGORA2 Helicobacter pylori Hp A 4, a genome-scale metabolic model of Helicobacter pylori Hp A 4, version 2.01. It holds 4 reactions and 8 genes.
Reactions are grouped by the subsystem they have in other AGORA2 strains.

1. 2-dehydro-3-deoxy-6-phosphogalactonate aldolase, EC 4.1.2.21
   2-Dehydro-3-deoxy-D-galactonate 6-phosphate ⇌ Glyceraldehyde 3-phosphate + Pyruvate  (cytoplasm)
   Genes: DV56_RS07280 or DV56_RS09925 or WP_000850909.1

2. UTP-Glucose-1-Phosphate Uridylyltransferase, EC 2.7.7.9
   D-Glucose 1-phosphate + H+ + UTP ⇌ Diphosphate + UDPglucose  (cytoplasm)
   Genes: WP_000591516.1 or DV56_RS06475

3. UDPglucose 4-Epimerase, EC 5.1.3.2
   UDPglucose ⇌ UDP-D-galactose(2-)  (cytoplasm)
   Genes: DV56_RS05360 or WP_001186054.1

4. 1,4-Lactone hydroxyacylhydrolase
   1,4-Lactone + H2O ⇌ 4-Hydroxyacid + H+  (cytoplasm)
   Genes: WP_000173988.1

Genes: DV56_RS07280, DV56_RS09925, WP_000850909.1, WP_000591516.1, DV56_RS06475, WP_000173988.1, DV56_RS05360, WP_001186054.1